Glyoxylate and dicarboxylate metabolism - Bdellovibrio sp. ZAP7
KEGG pathway bdz00630
Organism: Bdellovibrio sp. ZAP7 (Prokaryotes > Bacteria > Bdellovibrionota > Bdellovibrio)
Projected from a reference pathway through KEGG orthologs, so not all of it need apply to this organism.
Class: Metabolism > Carbohydrate metabolism

Glyoxylate cycle (module M00012, partly present)
1. Acetyl-CoA + Oxaloacetate <=> Citrate. Citrate + CoA <=> Acetyl-CoA + H2O + Oxaloacetate (R00351, EC 2.3.3.1, 2.3.3.5). Catalysed by citrate synthase: DOM22_02495; 2-methylcitrate synthase: DOM22_13390.
2. Citrate <=> cis-Aconitate. Citrate <=> cis-Aconitate + H2O (R01325, EC 4.2.1.3). Catalysed by aconitate hydratase A / 2-methylisocitrate dehydratase: acnA (DOM22_03310), DOM22_05845.
3. cis-Aconitate <=> Isocitrate. Isocitrate <=> cis-Aconitate + H2O (R01900, EC 4.2.1.3). Catalysed by aconitate hydratase A / 2-methylisocitrate dehydratase: acnA, DOM22_05845.
4. Isocitrate => Glyoxylate. Reaction R00479. No gene is listed for this step.
5. Acetyl-CoA + Glyoxylate => (S)-Malate. Reaction R00472 or R00473 then R10612. No gene is listed for this step.
6. (S)-Malate <=> Oxaloacetate. (S)-Malate + NAD+ <=> Oxaloacetate + NADH + H+ (R00342, EC 1.1.1.37). Catalysed by malate dehydrogenase: DOM22_07195.

Further reactions
* Acetyl-CoA => Acetoacetyl-CoA. 2 Acetyl-CoA <=> CoA + Acetoacetyl-CoA (R00238, EC 2.3.1.9). Catalysed by acetyl-CoA C-acetyltransferase: DOM22_09945, DOM22_16450.
* (R)-3-Hydroxybutanoyl-CoA => Crotonoyl-CoA. (R)-3-Hydroxybutanoyl-CoA <=> Crotonoyl-CoA + H2O (R03027, EC 4.2.1.55). Catalysed by 3-hydroxybutyryl-CoA dehydratase: DOM22_16485.
* Propanoyl-CoA => (S)-Methylmalonyl-CoA. ATP + Propanoyl-CoA + HCO3- <=> ADP + Orthophosphate + (S)-Methylmalonyl-CoA (R01859, EC 6.4.1.3). Catalysed by propionyl-CoA carboxylase beta subunit: DOM22_19765.
* Glycine => L-Serine. 5,10-Methylenetetrahydrofolate + Glycine + H2O <=> Tetrahydrofolate + L-Serine (R00945, EC 2.1.2.1). Catalysed by glycine hydroxymethyltransferase: glyA (DOM22_10275).
* Glycine => Ammonia. Glycine + Tetrahydrofolate + NAD+ <=> 5,10-Methylenetetrahydrofolate + Ammonia + CO2 + NADH + H+ (R01221, EC 1.4.1.27). Catalysed by glycine cleavage system P protein (glycine dehydrogenase): gcvP (DOM22_16795); dihydrolipoyl dehydrogenase: lpdA (DOM22_06180), lpdA (DOM22_16440); glycine cleavage system T protein (aminomethyltransferase): gcvT (DOM22_16830); glycine cleavage system H protein: DOM22_01275, gcvH (DOM22_16825).
* L-Glutamate => L-Glutamine. ATP + L-Glutamate + Ammonia <=> ADP + Orthophosphate + L-Glutamine (R00253, EC 6.3.1.2). Catalysed by glutamine synthetase: glnA (DOM22_01280).
* Acetate => Acetyl-CoA. ATP + Acetate + CoA <=> AMP + Diphosphate + Acetyl-CoA (R00235, EC 6.2.1.1). Catalysed by acetyl-CoA synthetase: acs (DOM22_06875), DOM22_02255.

Modules complete in this genome
* Glycine cleavage system (M00621)
